One subsystem of Results_151012_glucose_0.25_iMM904_NADcorrected_1127_FTHFLm_g_m_n_c (tlawrence3/Tasmanian-Devil), a genome-scale metabolic model of Saccharomyces cerevisiae S288C: 11 reactions and 15 genes.
The model file names no subsystems; reactions are grouped by the subsystem or pathway that their identifiers have in BiGG, VMH, KEGG or MetaCyc, so a group may be only a fragment of its pathway.

1. Acetyl-CoA synthetase, EC 6.2.1.1
   Acetate + Coenzyme_A → Acetyl_CoA  (cytosol)
   Genes: ACS2

2. L alanine transaminase  mitochondrial, EC 2.6.1.2
   2_Oxoglutarate + L_Alanine ⇌ L_Glutamate + Pyruvate  (mitochondrion)
   Genes: ALT1

3. Alcohol dehydrogenase  reverse rxn  acetaldehyde   ethanol   mitochondrial, EC 1.1.1.1, 1.1.1.71
   Acetaldehyde → Ethanol  (mitochondrion)
   Genes: ADH3

4. L Lactate dehydrogenase  cytosolicmitochondrial
   L_Lactate → Pyruvate  (cytosol)
   Genes: (CYB2 and CYC7) or (CYB2 and CYC1)

5. Pyruvate decarboxylase, EC 4.1.1.1
   Pyruvate → Acetaldehyde + CO2  (cytosol)
   Genes: PDC6 or PDC5 or PDC1

6. Alcohol dehydrogenase  reverse rxn  acetaldehyde   ethanol, EC 1.1.1.1, 1.1.1.71
   Acetaldehyde → Ethanol  (cytosol)
   Genes: ADH1 or ADH4 or ADH5

7. Alcohol dehydrogenase (ethanol), EC 1.1.1.1, 1.1.1.71
   Ethanol ⇌ Acetaldehyde  (cytosol)
   Genes: SFA1

8. Pyruvate decarboxylase  acetoin forming
   Acetaldehyde + Pyruvate → R Acetoin + CO2  (cytosol)
   Genes: PDC1 or PDC6 or PDC5

9. Malic enzyme  NADP   mitochondrial, EC 1.1.1.40
   L_Malate → CO2 + Pyruvate  (mitochondrion)
   Genes: MAE1

10. Acetyl CoA synthetase, EC 6.2.1.1
   Acetate + Coenzyme_A → Acetyl_CoA  (mitochondrion)
   Genes: ACS1

11. Homocitrate synthase
   Acetyl_CoA + 2_Oxoglutarate → Coenzyme_A + 2 Hydroxybutane 1 2 4 tricarboxylate  (mitochondrion)

Subsystem: Pyruvate metabolism